Metabolic pathways - Methylibium sp. Pch-M (part 5 of 8)
KEGG pathway metp01100
Organism: Methylibium sp. Pch-M (Prokaryotes > Bacteria > Betaproteobacteria > Methylibium)
Projected from a reference pathway through KEGG orthologs, so not all of it need apply to this organism.
Only part of this genome's gene assignments is listed here.

Leucine degradation, leucine => acetoacetate + acetyl-CoA (module M00036, partly present)
(5) From the product of step 3: 3-Methylbutanoyl-CoA <=> 3-Methylcrotonyl-CoA. 3-Methylbutanoyl-CoA + FAD <=> 3-Methylcrotonyl-CoA + FADH2 (R04095, EC 1.3.8.4, 1.3.8.7). Catalysed by acyl-CoA dehydrogenase: C1M51_17870; isovaleryl-CoA dehydrogenase: C1M51_06625.
(6) 3-Methylcrotonyl-CoA <=> 3-Methylglutaconyl-CoA. ATP + 3-Methylcrotonyl-CoA + HCO3- <=> ADP + Orthophosphate + 3-Methylglutaconyl-CoA (R04138, EC 6.4.1.4). Catalysed by 3-methylcrotonyl-CoA carboxylase alpha subunit: C1M51_06605; 3-methylcrotonyl-CoA carboxylase beta subunit: C1M51_06620.
(7) 3-Methylglutaconyl-CoA <=> (S)-3-Hydroxy-3-methylglutaryl-CoA. (S)-3-Hydroxy-3-methylglutaryl-CoA <=> 3-Methylglutaconyl-CoA + H2O (R02085, EC 4.2.1.18). Catalysed by methylglutaconyl-CoA hydratase: C1M51_06615, C1M51_13605.
(8) (S)-3-Hydroxy-3-methylglutaryl-CoA <=> Acetoacetate. (S)-3-Hydroxy-3-methylglutaryl-CoA <=> Acetyl-CoA + Acetoacetate (R01360, EC 4.1.3.4). Catalysed by hydroxymethylglutaryl-CoA lyase: C1M51_06595.

Thiamine biosynthesis, prokaryotes, AIR (+ DXP/glycine) => TMP/TPP (module M00895, partly present)
(1) Sulfur-carrier protein <=> Adenylyl-[sulfur-carrier protein]. Reaction R07459.
(2) Adenylyl-[sulfur-carrier protein] <=> Thiocarboxy-[sulfur-carrier protein]. Reaction R07461.
(3) New starting compound: Glycine <=> Iminoglycine. Glycine + Oxygen <=> Iminoglycine + Hydrogen peroxide (R07463, EC 1.4.3.19). Catalysed by glycine oxidase: C1M51_00175.
(4) 1-Deoxy-D-xylulose 5-phosphate + Iminoglycine + Thiocarboxy-[sulfur-carrier protein] <=> 2-[(2R,5Z)-2-Carboxy-4-methylthiazol-5(2H)-ylidene]ethyl phosphate. 1-Deoxy-D-xylulose 5-phosphate + Iminoglycine + Thiocarboxy-[sulfur-carrier protein] <=> 2-[(2R,5Z)-2-Carboxy-4-methylthiazol-5(2H)-ylidene]ethyl phosphate + Sulfur-carrier protein + 2 H2O (R10247, EC 2.8.1.10). Catalysed by thiazole synthase: C1M51_00185.
(5) 2-[(2R,5Z)-2-Carboxy-4-methylthiazol-5(2H)-ylidene]ethyl phosphate <=> 2-(2-Carboxy-4-methylthiazol-5-yl)ethyl phosphate. Reaction R09977.
(6) New starting compound: Aminoimidazole ribotide <=> 4-Amino-2-methyl-5-(phosphooxymethyl)pyrimidine. Aminoimidazole ribotide + S-Adenosyl-L-methionine <=> 4-Amino-2-methyl-5-(phosphooxymethyl)pyrimidine + 5'-Deoxyadenosine + L-Methionine + Formate + CO (R03472, EC 4.1.99.17). Catalysed by phosphomethylpyrimidine synthase: C1M51_00170.
(7) 4-Amino-2-methyl-5-(phosphooxymethyl)pyrimidine <=> 4-Amino-5-hydroxymethyl-2-methylpyrimidine diphosphate. ATP + 4-Amino-2-methyl-5-(phosphooxymethyl)pyrimidine <=> ADP + 4-Amino-5-hydroxymethyl-2-methylpyrimidine diphosphate (R04509, EC 2.7.4.7). Catalysed by hydroxymethylpyrimidine/phosphomethylpyrimidine kinase: C1M51_05580; hydroxymethylpyrimidine kinase / phosphomethylpyrimidine kinase / thiamine-phosphate diphosphorylase: thiD (C1M51_00190).
(8) 4-Amino-5-hydroxymethyl-2-methylpyrimidine diphosphate + 2-(2-Carboxy-4-methylthiazol-5-yl)ethyl phosphate <=> Thiamin monophosphate. 4-Amino-5-hydroxymethyl-2-methylpyrimidine diphosphate + 2-(2-Carboxy-4-methylthiazol-5-yl)ethyl phosphate <=> Thiamin monophosphate + Diphosphate + CO2 (R10712, EC 2.5.1.3). Catalysed by hydroxymethylpyrimidine kinase / phosphomethylpyrimidine kinase / thiamine-phosphate diphosphorylase: thiD.
(9) Thiamin monophosphate <=> Thiamin diphosphate. ATP + Thiamin monophosphate <=> ADP + Thiamin diphosphate (R00617, EC 2.7.4.16). Catalysed by thiamine-monophosphate kinase: thiL (C1M51_00235), thiL (C1M51_10235).

Pyridoxal phosphate biosynthesis, erythrose-4P => pyridoxal-P (module M00124, partly present)
(1) D-Erythrose 4-phosphate <=> 4-Phospho-D-erythronate. Reaction R01825.
(2) 4-Phospho-D-erythronate <=> 2-Oxo-3-hydroxy-4-phosphobutanoate. Reaction R04210.
(3) 2-Oxo-3-hydroxy-4-phosphobutanoate <=> O-Phospho-4-hydroxy-L-threonine. O-Phospho-4-hydroxy-L-threonine + 2-Oxoglutarate <=> 2-Oxo-3-hydroxy-4-phosphobutanoate + L-Glutamate (R05085, EC 2.6.1.52). Catalysed by phosphoserine aminotransferase: C1M51_16455.
(4) O-Phospho-4-hydroxy-L-threonine <=> 2-Amino-3-oxo-4-phosphonooxybutyrate. O-Phospho-4-hydroxy-L-threonine + NAD+ <=> 2-Amino-3-oxo-4-phosphonooxybutyrate + NADH + H+ (R05681, EC 1.1.1.262). Catalysed by 4-hydroxythreonine-4-phosphate dehydrogenase: pdxA (C1M51_13280).
(5) 2-Amino-3-oxo-4-phosphonooxybutyrate <=> 3-Amino-2-oxopropyl phosphate. 2-Amino-3-oxo-4-phosphonooxybutyrate <=> 3-Amino-2-oxopropyl phosphate + CO2 (R07406, EC 1.1.1.262). Catalysed by 4-hydroxythreonine-4-phosphate dehydrogenase: pdxA.
(6) 3-Amino-2-oxopropyl phosphate <=> Pyridoxine phosphate. 3-Amino-2-oxopropyl phosphate + 1-Deoxy-D-xylulose 5-phosphate <=> Pyridoxine phosphate + Orthophosphate + 2 H2O (R05838, EC 2.6.99.2). Catalysed by pyridoxine 5-phosphate synthase: C1M51_12395.
(7) Pyridoxine phosphate <=> Pyridoxal phosphate. Pyridoxine phosphate + Oxygen <=> Hydrogen peroxide + Pyridoxal phosphate (R00278, EC 1.4.3.5). Catalysed by pyridoxamine 5'-phosphate oxidase: pdxH (C1M51_14085).

Methanofuran biosynthesis (module M00935, partly present)
(1) D-Glyceraldehyde 3-phosphate <=> (5-Formylfuran-3-yl)methyl phosphate. (5-Formylfuran-3-yl)methyl phosphate + Orthophosphate + 2 H2O <=> 2 D-Glyceraldehyde 3-phosphate (R10935, EC 4.2.3.153). Catalysed by (5-formylfuran-3-yl)methyl phosphate synthase: C1M51_15050.
(2) (5-Formylfuran-3-yl)methyl phosphate <=> [5-(Aminomethyl)furan-3-yl]methyl phosphate. Reaction R11038.
(3) [5-(Aminomethyl)furan-3-yl]methyl phosphate <=> [5-(Aminomethyl)furan-3-yl]methyl diphosphate. [5-(Aminomethyl)furan-3-yl]methyl phosphate + ATP <=> [5-(Aminomethyl)furan-3-yl]methyl diphosphate + ADP (R11039, EC 2.7.4.31). Catalysed by 5-(aminomethyl)-3-furanmethanol phosphate kinase: C1M51_15045.
(4) New starting compound: L-Tyrosine <=> Tyramine. L-Tyrosine <=> Tyramine + CO2 (R00736, EC 4.1.1.28). Catalysed by aromatic-L-amino-acid/L-tryptophan decarboxylase: C1M51_06520.
(5) Tyramine <=> gamma-Glutamyltyramine. ATP + Tyramine + L-Glutamate <=> ADP + Orthophosphate + gamma-Glutamyltyramine (R10902, EC 6.3.4.24). Catalysed by tyramine---L-glutamate ligase: C1M51_15035.
(6) [5-(Aminomethyl)furan-3-yl]methyl diphosphate + gamma-Glutamyltyramine <=> (4-{4-[2-(gamma-L-Glutamylamino)ethyl]phenoxymethyl}furan-2-yl)methanamine. [5-(Aminomethyl)furan-3-yl]methyl diphosphate + gamma-Glutamyltyramine <=> (4-{4-[2-(gamma-L-Glutamylamino)ethyl]phenoxymethyl}furan-2-yl)methanamine + Diphosphate (R11040, EC 2.5.1.131). Catalysed by (4-(4-[2-(gamma-L-glutamylamino)ethyl]phenoxymethyl)furan-2-yl)methanamine synthase: C1M51_15040.

Methylcitrate cycle (module M00982, partly present)
(1) Oxaloacetate + Propanoyl-CoA <=> 2-Methylcitrate. Reaction R00931.
(2) 2-Methylcitrate <=> 2-Methyl-trans-aconitate. Reaction R11263.
(3) 2-Methyl-trans-aconitate <=> (Z)-But-2-ene-1,2,3-tricarboxylate. Reaction R11264.
(4) (Z)-But-2-ene-1,2,3-tricarboxylate <=> (2S,3R)-3-Hydroxybutane-1,2,3-tricarboxylate. (2S,3R)-3-Hydroxybutane-1,2,3-tricarboxylate <=> (Z)-But-2-ene-1,2,3-tricarboxylate + H2O (R04425, EC 4.2.1.99). Catalysed by aconitate hydratase 2 / 2-methylisocitrate dehydratase: acnB; aconitate hydratase A / 2-methylisocitrate dehydratase: acnA.
(5) (2S,3R)-3-Hydroxybutane-1,2,3-tricarboxylate <=> Succinate. (2S,3R)-3-Hydroxybutane-1,2,3-tricarboxylate <=> Pyruvate + Succinate (R00409, EC 4.1.3.30). Catalysed by isocitrate/methylisocitrate lyase: C1M51_18170.
(6) Succinate <=> Fumarate. Reaction R02164 (C1M51_16840, sdhB, sdhC, sdhD), as in step 8 of module M00009.
(7) Fumarate <=> (S)-Malate. Reaction R01082 (C1M51_01315, fumC), as in step 9 of module M00009.
(8) (S)-Malate <=> Oxaloacetate. Reaction R00342 (C1M51_16820), as in step 10 of module M00009.

GABA (gamma-Aminobutyrate) shunt (module M00027, partly present)
(1) L-Glutamate <=> 4-Aminobutanoate. Reaction R00261.
(2) 4-Aminobutanoate <=> Succinate semialdehyde. 4-Aminobutanoate + 2-Oxoglutarate <=> Succinate semialdehyde + L-Glutamate (R01648, EC 2.6.1.19). Catalysed by 4-aminobutyrate aminotransferase: gabT (C1M51_18065). Alternatively: 4-Aminobutanoate + Pyruvate <=> Succinate semialdehyde + L-Alanine (R10178, EC 2.6.1.96). Catalysed by 4-aminobutyrate---pyruvate transaminase: C1M51_11040.
(3) Succinate semialdehyde <=> Succinate. Succinate semialdehyde + NAD+ + H2O <=> Succinate + NADH + H+ (R00713, EC 1.2.1.16). Catalysed by succinate-semialdehyde dehydrogenase / glutarate-semialdehyde dehydrogenase: C1M51_15670. Alternatively: Succinate semialdehyde + NADP+ + H2O <=> Succinate + NADPH + H+ (R00714, EC 1.2.1.16, 1.2.1.79). Catalysed by succinate-semialdehyde dehydrogenase / glutarate-semialdehyde dehydrogenase: C1M51_15670.

ADP-LDmanHep biosynthesis, sedoheptulose-7P => ADP-LDmanHep (module M00064, partly present)
(1) Sedoheptulose 7-phosphate <=> D-glycero-beta-D-manno-Heptose 7-phosphate (R05645, EC 5.3.1.28). Catalysed by D-sedoheptulose 7-phosphate isomerase: C1M51_06195, C1M51_08700.
(2) D-glycero-beta-D-manno-Heptose 7-phosphate <=> D-glycero-beta-D-manno-Heptose 1,7-bisphosphate. ATP + D-glycero-beta-D-manno-Heptose 7-phosphate <=> ADP + D-glycero-beta-D-manno-Heptose 1,7-bisphosphate (R05646, EC 2.7.1.167). Catalysed by D-glycero-beta-D-manno-heptose-7-phosphate kinase: rfaE1 (C1M51_16415).
(3) D-glycero-beta-D-manno-Heptose 1,7-bisphosphate <=> D-glycero-beta-D-manno-Heptose 1-phosphate. D-glycero-beta-D-manno-Heptose 1,7-bisphosphate + H2O <=> D-glycero-beta-D-manno-Heptose 1-phosphate + Orthophosphate (R05647, EC 3.1.3.82). Catalysed by D-glycero-D-manno-heptose 1,7-bisphosphate phosphatase: C1M51_06720.
(4) D-glycero-beta-D-manno-Heptose 1-phosphate <=> ADP-D-glycero-beta-D-manno-heptose. ATP + D-glycero-beta-D-manno-Heptose 1-phosphate <=> Diphosphate + ADP-D-glycero-beta-D-manno-heptose (R05644, EC 2.7.7.70). Catalysed by D-glycero-beta-D-manno-heptose 1-phosphate adenylyltransferase: rfaE2 (C1M51_10385).
(5) ADP-D-glycero-beta-D-manno-heptose <=> ADP-L-glycero-beta-D-manno-heptose. Reaction R05176.

Proline metabolism (module M00972, partly present)
(1) L-Ornithine <=> L-Glutamate 5-semialdehyde. L-Ornithine + 2-Oxoglutarate <=> L-Glutamate 5-semialdehyde + L-Glutamate (R00667, EC 2.6.1.13). Catalysed by ornithine--oxo-acid transaminase: rocD (C1M51_17115).
(2) L-Glutamate 5-semialdehyde <=> (S)-1-Pyrroline-5-carboxylate. L-Glutamate 5-semialdehyde <=> (S)-1-Pyrroline-5-carboxylate + H2O (R03314). Non-enzymatic.
(3) (S)-1-Pyrroline-5-carboxylate <=> L-Proline. L-Proline + NAD+ <=> (S)-1-Pyrroline-5-carboxylate + NADH + H+ (R01248, EC 1.5.1.2). Catalysed by pyrroline-5-carboxylate reductase: C1M51_08610. Alternatively: Reaction R01251 (C1M51_08610), as in step 4 of module M00015.
(4) L-Proline <=> (S)-1-Pyrroline-5-carboxylate. Reaction R01253 (C1M51_08615), as in step 1 of module M00970.

C10-C20 isoprenoid biosynthesis, bacteria (module M00364, partly present)
(1) Dimethylallyl diphosphate + Isopentenyl diphosphate <=> Geranyl diphosphate. Dimethylallyl diphosphate + Isopentenyl diphosphate <=> Diphosphate + Geranyl diphosphate (R01658, EC 2.5.1.1). Catalysed by farnesyl diphosphate synthase: C1M51_14980; geranylgeranyl diphosphate synthase, type II: C1M51_03590.
(2) Geranyl diphosphate + Isopentenyl diphosphate <=> trans,trans-Farnesyl diphosphate. Geranyl diphosphate + Isopentenyl diphosphate <=> Diphosphate + trans,trans-Farnesyl diphosphate (R02003, EC 2.5.1.10). Catalysed by farnesyl diphosphate synthase: C1M51_14980; geranylgeranyl diphosphate synthase, type II: C1M51_03590.
(3) trans,trans-Farnesyl diphosphate + Isopentenyl diphosphate <=> Geranylgeranyl diphosphate. trans,trans-Farnesyl diphosphate + Isopentenyl diphosphate <=> Diphosphate + Geranylgeranyl diphosphate (R02061, EC 2.5.1.29). Catalysed by geranylgeranyl diphosphate synthase, type II: C1M51_03590.

Methionine degradation (module M00035, partly present)
(1) L-Methionine <=> S-Adenosyl-L-methionine. Orthophosphate + Diphosphate + S-Adenosyl-L-methionine <=> ATP + L-Methionine + H2O (R00177, EC 2.5.1.6). Catalysed by S-adenosylmethionine synthetase: C1M51_05885.
(2) S-Adenosyl-L-methionine <=> S-Adenosyl-L-homocysteine. S-Adenosyl-L-methionine + DNA cytosine <=> S-Adenosyl-L-homocysteine + 5-Methylcytosine in DNA (R04858, EC 2.1.1.37). Catalysed by DNA (cytosine-5)-methyltransferase 1: C1M51_07920.
(3) S-Adenosyl-L-homocysteine <=> L-Homocysteine. S-Adenosyl-L-homocysteine + H2O <=> Adenosine + L-Homocysteine (R00192, EC 3.13.2.1). Catalysed by adenosylhomocysteinase: C1M51_06055.
(4) L-Serine + L-Homocysteine <=> L-Cystathionine. Reaction R01290.

Assimilatory sulfate reduction, sulfate => H2S (module M00176, partly present)
(1) Sulfate <=> Adenylyl sulfate. ATP + Sulfate <=> Diphosphate + Adenylyl sulfate (R00529, EC 2.7.7.4). Catalysed by sulfate adenylyltransferase subunit 1: C1M51_00715; sulfate adenylyltransferase subunit 2: C1M51_00710.
(2) Adenylyl sulfate <=> 3'-Phosphoadenylyl sulfate. Reaction R00509.
(3) 3'-Phosphoadenylyl sulfate <=> Sulfite. Thioredoxin + 3'-Phosphoadenylyl sulfate <=> Thioredoxin disulfide + Sulfite + Adenosine 3',5'-bisphosphate (R02021, EC 1.8.4.8). Catalysed by phosphoadenosine phosphosulfate reductase: C1M51_00705.
(4) Sulfite <=> Hydrogen sulfide. Hydrogen sulfide + 3 NADP+ + 3 H2O <=> Sulfite + 3 NADPH + 3 H+ (R00858, EC 1.8.1.2). Catalysed by sulfite reductase (NADPH) flavoprotein alpha-component: C1M51_08515; sulfite reductase (NADPH) hemoprotein beta-component: C1M51_00695.

Isoleucine biosynthesis, pyruvate => 2-oxobutanoate (module M00535, partly present)
(1) Pyruvate <=> (R)-2-Methylmalate. Reaction R07399.
(2) (R)-2-Methylmalate <=> 2-Methylmaleate. (R)-2-Methylmalate <=> 2-Methylmaleate + H2O (R03896, EC 4.2.1.35). Catalysed by 3-isopropylmalate/(R)-2-methylmalate dehydratase large subunit: leuC; 3-isopropylmalate/(R)-2-methylmalate dehydratase small subunit: leuD.
(3) 2-Methylmaleate <=> D-erythro-3-Methylmalate. 2-Methylmaleate + H2O <=> D-erythro-3-Methylmalate (R03898, EC 4.2.1.35). Catalysed by 3-isopropylmalate/(R)-2-methylmalate dehydratase large subunit: leuC; 3-isopropylmalate/(R)-2-methylmalate dehydratase small subunit: leuD.
(4) D-erythro-3-Methylmalate <=> 2-Oxobutanoate. 2-Oxobutanoate + CO2 + NADH + H+ <=> D-erythro-3-Methylmalate + NAD+ (R00994, EC 1.1.1.85). Catalysed by 3-isopropylmalate dehydrogenase: leuB.

Thiamine salvage pathway, HMP/HET => TMP (module M00899, partly present)
(1) 5-(2-Hydroxyethyl)-4-methylthiazole <=> 4-Methyl-5-(2-phosphooxyethyl)thiazole. Reaction R04448.
(2) New starting compound: 4-Amino-5-hydroxymethyl-2-methylpyrimidine <=> 4-Amino-2-methyl-5-(phosphooxymethyl)pyrimidine. ATP + 4-Amino-5-hydroxymethyl-2-methylpyrimidine <=> ADP + 4-Amino-2-methyl-5-(phosphooxymethyl)pyrimidine (R03471, EC 2.7.1.49). Catalysed by hydroxymethylpyrimidine/phosphomethylpyrimidine kinase: C1M51_05580; hydroxymethylpyrimidine kinase / phosphomethylpyrimidine kinase / thiamine-phosphate diphosphorylase: thiD.
(3) 4-Amino-2-methyl-5-(phosphooxymethyl)pyrimidine <=> 4-Amino-5-hydroxymethyl-2-methylpyrimidine diphosphate. Reaction R04509 (C1M51_05580, thiD), as in step 7 of module M00895.
(4) 4-Amino-5-hydroxymethyl-2-methylpyrimidine diphosphate + 4-Methyl-5-(2-phosphooxyethyl)thiazole <=> Thiamin monophosphate. 4-Amino-5-hydroxymethyl-2-methylpyrimidine diphosphate + 4-Methyl-5-(2-phosphooxyethyl)thiazole <=> Diphosphate + Thiamin monophosphate (R03223, EC 2.5.1.3). Catalysed by hydroxymethylpyrimidine kinase / phosphomethylpyrimidine kinase / thiamine-phosphate diphosphorylase: thiD.

Propanoyl-CoA metabolism, propanoyl-CoA => succinyl-CoA (module M00741, partly present)
(1) Propanoyl-CoA <=> (S)-Methylmalonyl-CoA. ATP + Propanoyl-CoA + HCO3- <=> ADP + Orthophosphate + (S)-Methylmalonyl-CoA (R01859, EC 6.4.1.3). Catalysed by propionyl-CoA carboxylase alpha subunit: C1M51_04165; propionyl-CoA carboxylase beta subunit: C1M51_04170.
(2) (S)-Methylmalonyl-CoA <=> (R)-Methylmalonyl-CoA. Reaction R02765.
(3) (R)-Methylmalonyl-CoA <=> Succinyl-CoA (R00833, EC 5.4.99.2). Catalysed by methylmalonyl-CoA mutase: C1M51_04180.

GDP-DDmanHep biosynthesis, sedoheptulose-7P => GDP-DDmanHep (module M01028, partly present)
(1) Sedoheptulose 7-phosphate <=> D-glycero-alpha-D-manno-Heptose 7-phosphate (R09769, EC 5.3.1.28). Catalysed by D-sedoheptulose 7-phosphate isomerase: C1M51_06195, C1M51_08700.
(2) D-glycero-alpha-D-manno-Heptose 7-phosphate <=> D-glycero-alpha-D-manno-Heptose 1,7-bisphosphate. Reaction R09770.
(3) D-glycero-alpha-D-manno-Heptose 1,7-bisphosphate <=> D-glycero-alpha-D-manno-Heptose 1-phosphate. D-glycero-alpha-D-manno-Heptose 1,7-bisphosphate + H2O <=> D-glycero-alpha-D-manno-Heptose 1-phosphate + Orthophosphate (R09771, EC 3.1.3.83). Catalysed by D-glycero-D-manno-heptose 1,7-bisphosphate phosphatase: C1M51_06720.
(4) D-glycero-alpha-D-manno-Heptose 1-phosphate <=> GDP-D-glycero-alpha-D-manno-heptose. Reaction R09772.

UDP-GalNAcA biosynthesis, UDP-GlcNAc => UDP-GalNAcA (module M01036, partly present)
(1) UDP-N-acetyl-alpha-D-glucosamine <=> UDP-N-acetyl-2-amino-2-deoxy-D-glucuronate. UDP-N-acetyl-alpha-D-glucosamine + 2 NAD+ + H2O <=> UDP-N-acetyl-2-amino-2-deoxy-D-glucuronate + 2 NADH + 2 H+ (R00421, EC 1.1.1.136). Catalysed by UDP-N-acetyl-D-glucosamine/UDP-N-acetyl-D-galactosamine dehydrogenase: C1M51_03120.
(2) UDP-N-acetyl-2-amino-2-deoxy-D-glucuronate <=> UDP-N-acetyl-D-galactosaminuronic acid. Reaction R08706.
(3) From the substrate of step 1: UDP-N-acetyl-alpha-D-glucosamine <=> UDP-N-acetyl-D-galactosamine. Reaction R00418.
(4) UDP-N-acetyl-D-galactosamine <=> UDP-N-acetyl-D-galactosaminuronic acid. UDP-N-acetyl-D-galactosamine + 2 NAD+ + H2O <=> UDP-N-acetyl-D-galactosaminuronic acid + 2 NADH + 2 H+ (R06894, EC 1.1.1.-). Catalysed by UDP-N-acetyl-D-glucosamine/UDP-N-acetyl-D-galactosamine dehydrogenase: C1M51_03120.

Dimethylsulfoniopropionate (DMSP) degradation, demethylation pathway, DMSP => methanethiol (module M00990, partly present)
(1) S,S-Dimethyl-beta-propiothetin <=> 3-(Methylthio)propanoate. Reaction R10333.
(2) 3-(Methylthio)propanoate <=> 3-(Methylthio)propanoyl-CoA. ATP + 3-(Methylthio)propanoate + CoA <=> AMP + Diphosphate + 3-(Methylthio)propanoyl-CoA (R10820, EC 6.2.1.44). Catalysed by 3-(methylthio)propionyl---CoA ligase: C1M51_01040, C1M51_18720.
(3) 3-(Methylthio)propanoyl-CoA <=> 3-(Methylthio)acryloyl-CoA. 3-(Methylthio)propanoyl-CoA + Acceptor <=> 3-(Methylthio)acryloyl-CoA + Reduced acceptor (R11130, EC 1.3.99.41). Catalysed by 3-(methylsulfanyl)propanoyl-CoA dehydrogenase: C1M51_01765, C1M51_11225.
(4) 3-(Methylthio)acryloyl-CoA <=> Methanethiol + Acetaldehyde. Reaction R10936.

Further reactions
- (25R)-3alpha,7alpha,12alpha-Trihydroxy-5beta-cholestan-26-oyl-CoA <=> (25S)-3alpha,7alpha,12alpha-Trihydroxy-5beta-cholestan-26-oyl-CoA (R08734, EC 5.1.99.4). Catalysed by alpha-methylacyl-CoA racemase: C1M51_13655.
- (25R)-3alpha,7alpha-Dihydroxy-5beta-cholestanoyl-CoA <=> (25S)-3alpha,7alpha-Dihydroxy-5beta-cholestanoyl-CoA (R08739, EC 5.1.99.4). Catalysed by alpha-methylacyl-CoA racemase: C1M51_13655.
- 3-Hydroxypropionyl-CoA <=> Propenoyl-CoA. 3-Hydroxypropionyl-CoA <=> Propenoyl-CoA + H2O (R03045, EC 4.2.1.17). Catalysed by enoyl-CoA hydratase: C1M51_12100.
- Propanoyl-CoA <=> L-erythro-3-Methylmalyl-CoA. Propanoyl-CoA + Glyoxylate <=> L-erythro-3-Methylmalyl-CoA (R00934, EC 4.1.3.24). Catalysed by malyl-CoA/(S)-citramalyl-CoA lyase: C1M51_05895.
- (3S)-Citramalyl-CoA <=> Acetyl-CoA + Pyruvate (R00237, EC 4.1.3.25). Catalysed by malyl-CoA/(S)-citramalyl-CoA lyase: C1M51_05895.
- 3-Oxo-OPC8-CoA <=> OPC6-CoA. OPC6-CoA + Acetyl-CoA <=> CoA + 3-Oxo-OPC8-CoA (R07891, EC 2.3.1.16). Catalysed by acetyl-CoA acyltransferase: C1M51_11210.
- 3-Oxo-OPC6-CoA <=> OPC4-CoA. OPC4-CoA + Acetyl-CoA <=> CoA + 3-Oxo-OPC6-CoA (R07895, EC 2.3.1.16). Catalysed by acetyl-CoA acyltransferase: C1M51_11210.
- 3-Oxo-OPC4-CoA <=> (+)-7-Isojasmonic acid CoA. (+)-7-Isojasmonic acid CoA + Acetyl-CoA <=> CoA + 3-Oxo-OPC4-CoA (R07899, EC 2.3.1.16). Catalysed by acetyl-CoA acyltransferase: C1M51_11210.
- Acetoacetyl-CoA <=> (R)-3-Hydroxybutanoyl-CoA. (R)-3-Hydroxybutanoyl-CoA + NADP+ <=> Acetoacetyl-CoA + NADPH + H+ (R01977, EC 1.1.1.36). Catalysed by acetoacetyl-CoA reductase: C1M51_18285.
- 2-Oxoglutarate <=> L-Glutamate. L-Glutamate + NADP+ + H2O <=> 2-Oxoglutarate + Ammonia + NADPH + H+ (R00248, EC 1.4.1.13, 1.4.1.3). Catalysed by glutamate dehydrogenase (NAD(P)+): C1M51_08605; glutamate synthase (NADPH) large chain: C1M51_05130; glutamate synthase (NADPH) small chain: gltD (C1M51_05125).
- 5'-Methylthioadenosine <=> 5-Methylthio-D-ribose. 5'-Methylthioadenosine + H2O <=> Adenine + 5-Methylthio-D-ribose (R01401, EC 3.2.2.9). Catalysed by adenosylhomocysteine nucleosidase: C1M51_07720.
- 5'-Methylthioadenosine <=> S-Methyl-5-thio-D-ribose 1-phosphate. 5'-Methylthioadenosine + Orthophosphate <=> Adenine + S-Methyl-5-thio-D-ribose 1-phosphate (R01402, EC 2.4.2.28). Catalysed by purine-nucleoside/S-methyl-5'-thioadenosine phosphorylase / adenosine deaminase: pgeF.
- 4-Methylthio-2-oxobutanoic acid <=> L-Methionine. 4-Methylthio-2-oxobutanoic acid + L-Glutamate <=> L-Methionine + 2-Oxoglutarate (R07396, EC 2.6.1.57). Catalysed by aromatic-amino-acid transaminase: C1M51_08295, C1M51_15505.
- Uroporphyrinogen III <=> Precorrin 2. 2 S-Adenosyl-L-methionine + Uroporphyrinogen III <=> 2 S-Adenosyl-L-homocysteine + Precorrin 2 (R03194, EC 2.1.1.107). Catalysed by uroporphyrin-III C-methyltransferase: cobA (C1M51_00720), cobA (C1M51_15655); uroporphyrin-III C-methyltransferase: C1M51_04600.
- Sirohydrochlorin <=> Cobalt-sirohydrochlorin. Sirohydrochlorin + Cobalt ion <=> Cobalt-sirohydrochlorin + 2 H+ (R05807, EC 4.99.1.3). Catalysed by sirohydrochlorin cobaltochelatase: C1M51_17910.
- trans-Anhydromevalonate 5-phosphate <=> Isopentenyl phosphate. trans-Anhydromevalonate 5-phosphate <=> Isopentenyl phosphate + CO2 (R12895, EC 4.1.1.126). Catalysed by flavin prenyltransferase: C1M51_11765.
- 5-Oxopentanoate <=> Glutarate. 5-Oxopentanoate + NAD+ + H2O <=> Glutarate + NADH + H+ (R02401, EC 1.2.1.20). Catalysed by succinate-semialdehyde dehydrogenase / glutarate-semialdehyde dehydrogenase: C1M51_15670.
- Glutaryl-CoA <=> Crotonoyl-CoA. Glutaryl-CoA + Electron-transferring flavoprotein <=> Crotonoyl-CoA + Reduced electron-transferring flavoprotein + CO2 (R02488, EC 1.3.8.6). Catalysed by glutaryl-CoA dehydrogenase: C1M51_05465.
- Delta1-Piperideine-2-carboxylate <=> L-Pipecolate. L-Pipecolate + NADP+ <=> Delta1-Piperideine-2-carboxylate + NADPH + H+ (R02203, EC 1.5.1.1). Catalysed by 1-piperideine-2-carboxylate/1-pyrroline-2-carboxylate reductase [NAD(P)H]: C1M51_00665.
- L-2-Aminoadipate <=> 2-Oxoadipate. L-2-Aminoadipate + 2-Oxoglutarate <=> 2-Oxoadipate + L-Glutamate (R01939, EC 2.6.1.39). Catalysed by 2-aminoadipate transaminase: C1M51_10115.
- alpha-D-Glucose 6-phosphate <=> beta-D-Glucose 6-phosphate (R02739, EC 5.1.3.15, 5.3.1.9). Catalysed by glucose-6-phosphate 1-epimerase: C1M51_05590; glucose-6-phosphate isomerase: C1M51_05085.
- Demethylmenaquinol <=> Menaquinol. Demethylmenaquinol + S-Adenosyl-L-methionine <=> Menaquinol + S-Adenosyl-L-homocysteine (R09736, EC 2.1.1.163). Catalysed by demethylmenaquinone methyltransferase / 2-methoxy-6-polyprenyl-1,4-benzoquinol methylase: C1M51_01590, C1M51_03220.
- UDP-glucose <=> UDP-glucuronate. UDP-glucose + H2O + 2 NAD+ <=> UDP-glucuronate + 2 NADH + 2 H+ (R00286, EC 1.1.1.22). Catalysed by UDPglucose 6-dehydrogenase: C1M51_12145.
- Coproporphyrin III <=> Fe-coproporphyrin III. Fe-coproporphyrin III + 2 H+ <=> Coproporphyrin III + Fe2+ (R11329, EC 4.99.1.9). Catalysed by protoporphyrin/coproporphyrin ferrochelatase: C1M51_16055.
- L-Formylkynurenine <=> L-Kynurenine. L-Formylkynurenine + H2O <=> Formate + L-Kynurenine (R01959, EC 3.5.1.9). Catalysed by arylformamidase: C1M51_07930.
- Pyruvate <=> L-Alanine. L-Alanine + 2-Oxoglutarate <=> Pyruvate + L-Glutamate (R00258, EC 2.6.1.2). Catalysed by alanine-synthesizing transaminase: C1M51_00505.
- CO2 <=> Formylmethanofuran. Formylmethanofuran + 2 Oxidized ferredoxin + H2O <=> Methanofuran + 2 Reduced ferredoxin + CO2 + 2 H+ (R03015, EC 1.2.7.12). Catalysed by formylmethanofuran dehydrogenase subunit A: C1M51_15020; formylmethanofuran dehydrogenase subunit B: C1M51_15025; formylmethanofuran dehydrogenase subunit C: C1M51_15010.
- Formylmethanofuran <=> 5-Formyl-5,6,7,8-tetrahydromethanopterin. Formylmethanofuran + 5,6,7,8-Tetrahydromethanopterin <=> Methanofuran + 5-Formyl-5,6,7,8-tetrahydromethanopterin (R03390, EC 2.3.1.101). Catalysed by formylmethanofuran--tetrahydromethanopterin N-formyltransferase: fhcD (C1M51_15015).
- 5-Formyl-5,6,7,8-tetrahydromethanopterin <=> 5,10-Methenyltetrahydromethanopterin. 5,10-Methenyltetrahydromethanopterin + H2O <=> 5-Formyl-5,6,7,8-tetrahydromethanopterin + H+ (R03464, EC 3.5.4.27). Catalysed by methenyltetrahydromethanopterin cyclohydrolase: C1M51_15095.
- Anthraniloyl-CoA <=> 2-Methylquinolin-4-ol. Anthraniloyl-CoA + 2 Malonyl-CoA <=> 2-Methylquinolin-4-ol + 3 CO2 + 3 CoA (R12049, EC 2.3.1.-). Catalysed by acyl carrier protein: C1M51_12330.
- Indoleglycerol phosphate <=> Indole. Indoleglycerol phosphate <=> Indole + D-Glyceraldehyde 3-phosphate (R02340, EC 4.2.1.20). Catalysed by tryptophan synthase alpha chain: C1M51_16900; tryptophan synthase beta chain: trpB.
- Acetate <=> Acetyl-CoA. ATP + Acetate + CoA <=> AMP + Diphosphate + Acetyl-CoA (R00235, EC 6.2.1.1). Catalysed by acetyl-CoA synthetase: acs (C1M51_01300), C1M51_10935.
- D-Glucose 1-phosphate <=> UDP-glucose. UTP + D-Glucose 1-phosphate <=> Diphosphate + UDP-glucose (R00289, EC 2.7.7.9). Catalysed by UTP--glucose-1-phosphate uridylyltransferase: galU (C1M51_02480).
- 2-Aminomuconate semialdehyde <=> 2-Aminomuconate. 2-Aminomuconate semialdehyde + NAD+ + H2O <=> 2-Aminomuconate + H+ + NADH (R03889, EC 1.2.1.32). Catalysed by aminomuconate-semialdehyde/2-hydroxymuconate-6-semialdehyde dehydrogenase: C1M51_06465, C1M51_15410.
- 5,10-Methylenetetrahydrofolate <=> 5-Methyltetrahydrofolate. 5-Methyltetrahydrofolate + NAD+ <=> 5,10-Methylenetetrahydrofolate + NADH + H+ (R07168, EC 1.5.1.54). Catalysed by methylenetetrahydrofolate reductase (NADH): metF (C1M51_06065).
- Thiamin monophosphate <=> Thiamine. Thiamin monophosphate + H2O <=> Thiamine + Orthophosphate (R02135, EC 3.1.3.100). Catalysed by ribosome biogenesis GTPase / thiamine phosphate phosphatase: rsgA (C1M51_14170).
- L-Tryptophan <=> Tryptamine. L-Tryptophan <=> Tryptamine + CO2 (R00685, EC 4.1.1.105, 4.1.1.28). Catalysed by aromatic-L-amino-acid/L-tryptophan decarboxylase: C1M51_06520.
- 2-trans,6-trans-Farnesal <=> Farnesoic acid. 2-trans,6-trans-Farnesal + NAD+ + H2O <=> Farnesoic acid + NADH + H+ (R08146, EC 1.2.1.3). Catalysed by aldehyde dehydrogenase (NAD+): C1M51_15225.
- 3-Ureidopropionate <=> beta-Alanine. 3-Ureidopropionate + H2O <=> beta-Alanine + CO2 + Ammonia (R00905, EC 3.5.1.6). Catalysed by beta-ureidopropionase / N-carbamoyl-L-amino-acid hydrolase: uraD (C1M51_13000).
- (R)-3-Ureidoisobutyrate <=> (R)-3-Amino-2-methylpropanoate. (R)-3-Ureidoisobutyrate + H2O <=> (R)-3-Amino-2-methylpropanoate + CO2 + Ammonia (R04666, EC 3.5.1.6). Catalysed by beta-ureidopropionase / N-carbamoyl-L-amino-acid hydrolase: uraD.
- 5-Hydroxyisourate <=> 5-Hydroxy-2-oxo-4-ureido-2,5-dihydro-1H-imidazole-5-carboxylate. 5-Hydroxyisourate + H2O <=> 5-Hydroxy-2-oxo-4-ureido-2,5-dihydro-1H-imidazole-5-carboxylate (R06601, EC 3.5.2.17). Catalysed by 5-hydroxyisourate hydrolase: uraH (C1M51_13015).
- (S)-Allantoin <=> Allantoate. (S)-Allantoin + H2O <=> Allantoate (R02425, EC 3.5.2.5). Catalysed by allantoinase: puuE (C1M51_13005).
- L-Threonine <=> 2-Oxobutanoate. L-Threonine <=> 2-Oxobutanoate + Ammonia (R00996, EC 4.3.1.19). Catalysed by threonine dehydratase: ilvA (C1M51_05240), C1M51_08725.
- S-Adenosyl-L-homocysteine <=> S-Ribosyl-L-homocysteine. S-Adenosyl-L-homocysteine + H2O <=> S-Ribosyl-L-homocysteine + Adenine (R00194, EC 3.2.2.9). Catalysed by adenosylhomocysteine nucleosidase: C1M51_07720.
- 7,8-Dihydroneopterin 3'-triphosphate <=> 6-Pyruvoyltetrahydropterin. 7,8-Dihydroneopterin 3'-triphosphate <=> 6-Pyruvoyltetrahydropterin + Triphosphate (R04286, EC 4.2.3.12). Catalysed by 6-pyruvoyltetrahydropterin/6-carboxytetrahydropterin synthase: C1M51_11805.
- Ammonia <=> L-Glutamine. ATP + L-Glutamate + Ammonia <=> ADP + Orthophosphate + L-Glutamine (R00253, EC 6.3.1.2). Catalysed by glutamine synthetase: glnT (C1M51_18060), C1M51_18110.
- (2R)-3-Sulfolactate <=> 3-Sulfopyruvate. (2R)-3-Sulfolactate + NAD+ <=> 3-Sulfopyruvate + NADH + H+ (R07136, EC 1.1.1.37). Catalysed by malate dehydrogenase: C1M51_16820.
- L-Arginine <=> L-Ornithine + Urea. L-Arginine + H2O <=> L-Ornithine + Urea (R00551, EC 3.5.3.1). Catalysed by arginase: rocF (C1M51_03020).
- D-Glyceraldehyde <=> D-Glycerate. D-Glyceraldehyde + H2O + Oxidized ferredoxin <=> D-Glycerate + H+ + Reduced ferredoxin (R08571, EC 1.2.7.5). Catalysed by aldehyde:ferredoxin oxidoreductase: C1M51_15205.
- 3-Oxopropanoate <=> Acetyl-CoA. 3-Oxopropanoate + CoA + NAD+ <=> Acetyl-CoA + CO2 + NADH + H+ (R00705, EC 1.2.1.18, 1.2.1.27). Catalysed by malonate-semialdehyde dehydrogenase (acetylating) / methylmalonate-semialdehyde dehydrogenase: mmsA (C1M51_07470).
